One subsystem of blankName (QuantitativeBiology/ai-hackathon-humangem), a genome-scale metabolic model of Homo sapiens: 572 reactions and 55 genes (part 3 of 4).

- H+ + NADPH + O2 + atorvastatin-lactone => H2O + NADP+ + 4-hydroxy-atorvastatin-lactone / para-hydroxy-atorvastatin lactone in the endoplasmic reticulum. oxidation of atorvastatin lactone to 4-hydroxy-atorvastatin-lactone in hepatocytes (EC 1.14.13.-, 1.14.14.1), encoded by CYP3A5 or CYP3A4. PMID 14531725, 9804052, 12036392, 15998357, 16388406, 18720283.
- 4-hydroxy-atorvastatin-lactone / para-hydroxy-atorvastatin lactone [endoplasmic reticulum] <=> 4-hydroxy-atorvastatin-lactone / para-hydroxy-atorvastatin lactone [cytosol]. 4HATVLACitr, no gene assigned.
- H2O + 4-hydroxy-atorvastatin-lactone / para-hydroxy-atorvastatin lactone => H+ + 4-hydroxy-atorvastatin-acid / para-hydroxy-atorvastatin acid in the cytosol. conversion of 4-hydroxy-atorvastatin-lactone to its acid form in hepatocytes (EC 3.1.1.2), encoded by PON3. PMID 11038166, 14531725, 11950779.
- ATP [cytosol] + H2O [cytosol] + 4-hydroxy-atorvastatin-acid / para-hydroxy-atorvastatin acid [cytosol] => ADP [cytosol] + H+ [cytosol] + Pi [cytosol] + 4-hydroxy-atorvastatin-acid / para-hydroxy-atorvastatin acid [extracellular]. efflux of 4-hydroxy-atorvastatin-acid into bile, encoded by ABCC2 or ABCB1. PMID 17470524, 16258024.
- 4-hydroxy-atorvastatin-acid / para-hydroxy-atorvastatin acid [cytosol] <=> 4-hydroxy-atorvastatin-acid / para-hydroxy-atorvastatin acid [extracellular]. efflux of 4-hydroxy-atorvastatin-acid into portal blood, no gene assigned. PMID 14531725, 9804052, 12036392, 18720283.
- ATP + 4-hydroxy-atorvastatin-acid / para-hydroxy-atorvastatin acid => AMP + PPi + 4-hydroxy-atorvastatin-lactone / para-hydroxy-atorvastatin lactone in the cytosol. conversion of 4-hydroxy-atorvastatin-lactone to its acid form in hepatocytes, no gene assigned. PMID 11038166, 14531725, 11950779.
- ATP [cytosol] + H2O [cytosol] + 4-hydroxy-atorvastatin-lactone / para-hydroxy-atorvastatin lactone [cytosol] => ADP [cytosol] + H+ [cytosol] + Pi [cytosol] + 4-hydroxy-atorvastatin-lactone / para-hydroxy-atorvastatin lactone [extracellular]. efflux of 4-hydroxy-atorvastatin-lactone into bile, encoded by ABCC2 or ABCB1. PMID 17470524, 16258024.
- 4-hydroxy-atorvastatin-lactone / para-hydroxy-atorvastatin lactone [cytosol] <=> 4-hydroxy-atorvastatin-lactone / para-hydroxy-atorvastatin lactone [extracellular]. efflux of 4-hydroxy-atorvastatin-lactone into portal blood, no gene assigned. PMID 14531725, 9804052, 12036392, 18720283.
- 4-hydroxy-atorvastatin-acid / para-hydroxy-atorvastatin acid [endoplasmic reticulum] <=> 4-hydroxy-atorvastatin-acid / para-hydroxy-atorvastatin acid [cytosol]. 4HATVACIDitr, no gene assigned.
- UDP-glucuronate + atorvastatin-lactone => H+ + UDP + atorvastatin-lactone-ether-glucuronide / G3 in the endoplasmic reticulum. glucuronidation of atorvastatin lactone to atorvastain lactone ether glucuronide (G3) in hepatocytes (EC 2.4.1.17), encoded by UGT2B7 or UGT1A1 or UGT1A8 or UGT1A3 or UGT1A4. PMID 17470524.
- H2O + atorvastatin-lactone-ether-glucuronide / G3 => glucuronate + atorvastatin-lactone in the endoplasmic reticulum. spontaneous conversion of atorvastain lactone ether glucuronide (G3) to atorvastatin-lactone in hepatocytes, no gene assigned. PMID 17470524.
- atorvastatin-acid [cytosol] <=> atorvastatin-acid [endoplasmic reticulum]. ATVACIDitr, no gene assigned.
- H+ + NADPH + O2 + atorvastatin-acid => H2O + NADP+ + 2-hydroxy-atorvastatin-acid / ortho-hydroxy-atorvastatin acid in the endoplasmic reticulum. oxidation of atorvastatin acid to 2-hydroxy-atorvastatin-acid in hepatocytes (EC 1.14.13.-, 1.14.14.1), encoded by CYP3A5 or CYP2C8 or CYP3A4. PMID 14531725, 9804052, 12036392, 15998357, 16388406, 18720283.
- UDP-glucuronate + 2-hydroxy-atorvastatin-acid / ortho-hydroxy-atorvastatin acid => UDP + 2-hydroxy-atorvastatin-acyl-glucuronide in the endoplasmic reticulum. glucuronidation of 2-hydroxy-atorvastatin-acid in hepatocytes (EC 2.4.1.17), encoded by UGT1A3 or UGT1A4. PMID 17470524, 16258024.
- 2-hydroxy-atorvastatin-acyl-glucuronide [endoplasmic reticulum] <=> 2-hydroxy-atorvastatin-acyl-glucuronide [cytosol]. 2HATVACIDGLUCitr, no gene assigned.
- ATP [cytosol] + H2O [cytosol] + 2-hydroxy-atorvastatin-acyl-glucuronide [cytosol] => ADP [cytosol] + H+ [cytosol] + Pi [cytosol] + 2-hydroxy-atorvastatin-acyl-glucuronide [extracellular]. efflux of 2-hydroxy-atorvastatin-acyl-glucuronide into bile, encoded by ABCC2 or ABCB1. PMID 17470524, 16258024.
- 2-hydroxy-atorvastatin-acid / ortho-hydroxy-atorvastatin acid [endoplasmic reticulum] <=> 2-hydroxy-atorvastatin-acid / ortho-hydroxy-atorvastatin acid [cytosol]. 2HATVACIDitr, no gene assigned.
- ATP + 2-hydroxy-atorvastatin-acid / ortho-hydroxy-atorvastatin acid => AMP + PPi + 2-hydroxy-atorvastatin-lactone / ortho-hydroxy-atorvastatin lactone in the cytosol. conversion of 2-hydroxy-atorvastatin-acid to its lactone form in hepatocytes, no gene assigned. PMID 11038166, 14531725, 11950779.
- H2O + 2-hydroxy-atorvastatin-lactone / ortho-hydroxy-atorvastatin lactone => H+ + 2-hydroxy-atorvastatin-acid / ortho-hydroxy-atorvastatin acid in the cytosol. conversion of 2-hydroxy-atorvastatin-lactone to its acid form in hepatocytes (EC 3.1.1.2), encoded by PON3. PMID 11038166, 14531725, 11950779.
- ATP [cytosol] + H2O [cytosol] + 2-hydroxy-atorvastatin-acid / ortho-hydroxy-atorvastatin acid [cytosol] => ADP [cytosol] + H+ [cytosol] + Pi [cytosol] + 2-hydroxy-atorvastatin-acid / ortho-hydroxy-atorvastatin acid [extracellular]. efflux of 2-hydroxy-atorvastatin-acid into bile, encoded by ABCC2 or ABCB1. PMID 17470524, 16258024.
- 2-hydroxy-atorvastatin-acid / ortho-hydroxy-atorvastatin acid [cytosol] <=> 2-hydroxy-atorvastatin-acid / ortho-hydroxy-atorvastatin acid [extracellular]. efflux of 2-hydroxy-atorvastatin-acid into portal blood, no gene assigned. PMID 14531725, 9804052, 12036392, 18720283.
- ATP [cytosol] + H2O [cytosol] + 2-hydroxy-atorvastatin-lactone / ortho-hydroxy-atorvastatin lactone [cytosol] => ADP [cytosol] + H+ [cytosol] + Pi [cytosol] + 2-hydroxy-atorvastatin-lactone / ortho-hydroxy-atorvastatin lactone [extracellular]. efflux of 2-hydroxy-atorvastatin-lactone into bile, encoded by ABCC2 or ABCB1. PMID 17470524, 16258024.
- 2-hydroxy-atorvastatin-lactone / ortho-hydroxy-atorvastatin lactone [cytosol] <=> 2-hydroxy-atorvastatin-lactone / ortho-hydroxy-atorvastatin lactone [extracellular]. efflux of 2-hydroxy-atorvastatin-lactone into portal blood, no gene assigned. PMID 14531725, 9804052, 12036392, 18720283.
- H+ + NADPH + O2 + atorvastatin-acid => H2O + NADP+ + 4-hydroxy-atorvastatin-acid / para-hydroxy-atorvastatin acid in the endoplasmic reticulum. oxidation of atorvastatin acid to 4-hydroxy-atorvastatin-acid in hepatocytes (EC 1.14.13.-, 1.14.14.1), encoded by CYP3A5 or CYP2C8 or CYP3A4. PMID 14531725, 9804052, 12036392, 15998357, 16388406, 18720283.
- UDP-glucuronate + atorvastatin-acid => UDP + atorvastatin-acyl-glucuronide / G2 in the endoplasmic reticulum. glucuronidation of atorvastatin to atorvastatin acyl glucuronide (G2) in hepatocytes (EC 2.4.1.17), encoded by UGT2B7 or UGT1A1 or UGT1A8 or UGT1A3 or UGT1A4. PMID 17470524.
- atorvastatin-acyl-glucuronide / G2 => glucuronate + atorvastatin-lactone in the endoplasmic reticulum. spontaneous conversion of glucuronide (G2) to lactone form of atorvastatin, no gene assigned. PMID 17470524.
- 2 UDP-glucuronate + atorvastatin-acid => 2 H+ + 2 UDP + atorvastatin-ether-glucuronide -G1 in the endoplasmic reticulum. glucuronidation of atorvastatin to atorvastatin ether glucuronide (G1) in hepatocytes (EC 2.4.1.17), encoded by UGT1A9 or UGT1A3 or UGT1A4. PMID 17470524.
- 2 H2O + atorvastatin-ether-glucuronide -G1 => 2 glucuronate + atorvastatin-acid in the endoplasmic reticulum. spontaneous conversion of atorvastatin ether glucuronide (G1) to atorvastatin-acid, no gene assigned. PMID 17470524.
- AKG [cytosol] + Na+ [extracellular] + Torasemide [extracellular] <=> AKG [extracellular] + Na+ [cytosol] + Torasemide [cytosol]. uptake of torasemide into hepatocytes via OAT1, encoded by SLC22A6. PMID 15039295, 16934049, 15592327, 10919840.
- Torasemide [extracellular] <=> Torasemide [cytosol]. uptake of torasemide into enterocytes via diffusion, no gene assigned.
- Torasemide [cytosol] <=> Torasemide [endoplasmic reticulum]. TMDitr, no gene assigned.
- H+ + NADPH + O2 + Torasemide => H2O + NADP+ + Torasemide-M1 in the endoplasmic reticulum. tolyl methylhydroxylation of torasemide in hepatocytes (EC 1.14.13.-), encoded by CYP2C9. PMID 7891318, 9474471, 15592327, 16969365, 19442083.
- O2 + Torasemide-M1 => H+ + H2O + Torasemide-M5 in the endoplasmic reticulum. oxidation of torasemide-M1 to M5 in hepatocytes (EC 1.14.13.-), encoded by CYP2C9. PMID 7891318, 9474471, 15592327, 16969365, 19442083.
- Torasemide-M5 [cytosol] <=> Torasemide-M5 [endoplasmic reticulum]. TMDM5itr, no gene assigned.
- Torasemide-M1 [endoplasmic reticulum] <=> Torasemide-M1 [cytosol]. TMDM1itr, no gene assigned.
- H+ + NADPH + O2 + Torasemide => H2O + NADP+ + Torasemide-M3 in the endoplasmic reticulum. hydroxylation of torasemide to torasemide-M3 in hepatocytes, no gene assigned. PMID 7891318, 9474471, 15592327, 16969365, 19442083.
- Torasemide-M3 [cytosol] <=> Torasemide-M3 [endoplasmic reticulum]. TMDM3itr, no gene assigned.
- ATP [cytosol] + H2O [cytosol] + Losartan [cytosol] => ADP [cytosol] + H+ [cytosol] + Pi [cytosol] + Losartan [extracellular]. efflux of losartan by P-gp from the enterocytes into lumen (EC 3.6.3.44), encoded by ABCB1. PMID 20103563.
- Losartan [extracellular] <=> Losartan [cytosol]. uptake of losartan via diffusion into enterocytes, no gene assigned. PMID 10725273, 18824524.
- Losartan [cytosol] <=> Losartan [endoplasmic reticulum]. LSTNitr, no gene assigned.
- O2 + Losartan => H+ + H2O + Losartan-E3174/ losartan-M6 in the endoplasmic reticulum. oxidation of losartan to active metabolite EXP3174 (M6) in hepatocytes (EC 1.14.13.-), encoded by CYP2C9 or CYP3A4. PMID 16029066, 7736913, 1352222, 8529329, 7736926, 11408373.
- UDP-glucuronate + Losartan-E3174/ losartan-M6 => UDP + Losartan-M4 (glucuronide derivative) in the endoplasmic reticulum. glucuronidation of losartan-M6 to losartan-M4 in hepatocytes, no gene assigned. PMID 16029066, 1352222, 18378273.
- Losartan-M4 (glucuronide derivative) [cytosol] <=> Losartan-M4 (glucuronide derivative) [endoplasmic reticulum]. LSTNM4itr, no gene assigned.
- Losartan-E3174/ losartan-M6 [endoplasmic reticulum] <=> Losartan-E3174/ losartan-M6 [cytosol]. LST4EXPitr, no gene assigned.
- UDP-glucuronate + Losartan => UDP + Losartan-N1-glucuronide in the endoplasmic reticulum. formation of losartan-N1-glucuronide in hepatocytes (EC 2.4.1.17), encoded by UGT1A10. PMID 18378273.
- Losartan-N1-glucuronide [cytosol] <=> Losartan-N1-glucuronide [endoplasmic reticulum]. LSTN1GLUCitr, no gene assigned.
- H+ + NADPH + O2 + Losartan => H2O + NADP+ + Losartan-M1 in the endoplasmic reticulum. oxidation of losartan to Losartan-M1 in hepatocytes (EC 1.14.13.-), encoded by CYP2C9 or CYP3A4. PMID 16029066, 1352222, 18378273.
- Losartan-M1 [cytosol] <=> Losartan-M1 [endoplasmic reticulum]. LSTNM1itr, no gene assigned.
- H+ + NADPH + O2 + Losartan => H2O + NADP+ + Losartan-M2 in the endoplasmic reticulum. oxidation of losartan to Losartan-M2 in hepatocytes (EC 1.14.13.-), encoded by CYP2C9 or CYP3A4. PMID 16029066, 1352222, 18378273.
- Losartan-M2 [cytosol] <=> Losartan-M2 [endoplasmic reticulum]. LSTNM2itr, no gene assigned.
- H+ + NADPH + O2 + Losartan => H2O + NADP+ + Losartan-M5 in the endoplasmic reticulum. oxidation of losartan to Losartan-M5 in hepatocytes (EC 1.14.13.-), encoded by CYP2C9 or CYP3A4. PMID 16029066, 1352222, 18378273.
- Losartan-M5 [cytosol] <=> Losartan-M5 [endoplasmic reticulum]. LSTNM5itr, no gene assigned.
- UDP-glucuronate + Losartan => UDP + Losartan-N2-glucuronide / Losartan-M7 in the endoplasmic reticulum. glucuronidation of losartan to losartan-M7/Losartan-N2-glucuronide in hepatocytes (EC 2.4.1.17), encoded by UGT2B7 or UGT2B17 or UGT1A9 or UGT1A1 or UGT1A8 or UGT1A10 or UGT1A3 or UGT1A7 or UGT1A4. PMID 16029066, 1352222, 18378273.
- Losartan-N2-glucuronide / Losartan-M7 [endoplasmic reticulum] <=> Losartan-N2-glucuronide / Losartan-M7 [cytosol]. LSTNM7itr, no gene assigned.
- Losartan-N2-glucuronide / Losartan-M7 [extracellular] <=> Losartan-N2-glucuronide / Losartan-M7 [cytosol]. uptake of Losartan-N2-glucuronide / Losartan-M7 into hepatocytes via diffusion, no gene assigned. PMID 16029066.
- Losartan-N1-glucuronide [cytosol] <=> Losartan-N1-glucuronide [extracellular]. efflux of Losartan-N1-glucuronide into hepatic vein, no gene assigned. PMID 9918907, 16029066, 9518174, 1352222.
- Losartan-M1 [cytosol] <=> Losartan-M1 [extracellular]. efflux of Losartan-M1 into hepatic vein, no gene assigned. PMID 9918907, 16029066, 9518174, 1352222.
- Losartan-M2 [cytosol] <=> Losartan-M2 [extracellular]. efflux of Losartan-M2 into hepatic vein, no gene assigned. PMID 9918907, 16029066, 9518174, 1352222.
- Losartan-M4 (glucuronide derivative) [cytosol] <=> Losartan-M4 (glucuronide derivative) [extracellular]. efflux of Losartan-M4 (glucuronide derivative) into hepatic vein, no gene assigned. PMID 9918907, 16029066, 9518174, 1352222.
- Losartan-M5 [cytosol] <=> Losartan-M5 [extracellular]. efflux of Losartan-M5 into hepatic vein, no gene assigned. PMID 9918907, 16029066, 9518174, 1352222.
- ATP [cytosol] + H2O [cytosol] + N-desmethyl-rosuvastatin [cytosol] => ADP [cytosol] + H+ [cytosol] + Pi [cytosol] + N-desmethyl-rosuvastatin [extracellular]. efflux of N-desmethyl-rosuvastatin into bile, encoded by ABCG2. https://link.springer.com/chapter/10.1007/978-1-4419-0840-7_2
- NADP+ + nifedipine => H+ + NADPH + Nitropyridine metabolite of nifedipine in the cytosol. oxidation of nifepine to nitropyridine metabolite in hepatocytes, no gene assigned. PMID 3203042, 12814972, 3609112.
- Nitropyridine metabolite of nifedipine [cytosol] <=> Nitropyridine metabolite of nifedipine [extracellular]. exit of nitropyridine metabolite of nifedipine into portal vein, no gene assigned. PMID 3203042.
- Nitropyridine metabolite of nifedipine [cytosol] <=> Nitropyridine metabolite of nifedipine [endoplasmic reticulum]. NFDNPYitr, no gene assigned.
- SAH + Nitropyridine metabolite of nifedipine => SAM + acid metabolite of nifedipine in the endoplasmic reticulum. demethylation of nitropyridine metabolite of nifedipine in hepatocytes, no gene assigned. PMID 3203042, 12814972, 3609112.
- H+ + NADPH + O2 + acid metabolite of nifedipine => H2O + NADP+ + hydroxy metabolite of nifedipine in the endoplasmic reticulum. oxidation of acid metabolite of nifedipine in hepatocytes (EC 1.14.13.-, 1.14.14.1), encoded by CYP3A5 or CYP3A4. PMID 3203042, 12814972, 3609112.
- hydroxy metabolite of nifedipine [endoplasmic reticulum] <=> hydroxy metabolite of nifedipine [cytosol]. NFDOHitr, no gene assigned.
- H+ + hydroxy metabolite of nifedipine <=> H2O + lactone form of nifedipine in the cytosol. lactonization of hydroxy metabolite of nifedipine in hepatocytes, no gene assigned. PMID 3203042, 12814972, 3609112.
- lactone form of nifedipine [cytosol] <=> lactone form of nifedipine [extracellular]. exit of lactone form of nifedipine into portal vein, no gene assigned. PMID 3203042.
- hydroxy metabolite of nifedipine [cytosol] <=> hydroxy metabolite of nifedipine [extracellular]. exit of hydroxy metabolite of nifedipine into portal vein, no gene assigned. PMID 3203042.
- acid metabolite of nifedipine [endoplasmic reticulum] <=> acid metabolite of nifedipine [cytosol]. NFDACitr, no gene assigned.
- acid metabolite of nifedipine [cytosol] <=> acid metabolite of nifedipine [extracellular]. exit of acid metabolite of nifedipine into portal vein, no gene assigned. PMID 3203042.
- ATP [cytosol] + H2O [cytosol] + pitavastatin-M3 [cytosol] => ADP [cytosol] + H+ [cytosol] + Pi [cytosol] + pitavastatin-M3 [extracellular]. efflux of pitavastatin-M3 into bile, encoded by ABCG2. https://link.springer.com/chapter/10.1007/978-1-4419-0840-7_2
- ATP [cytosol] + H2O [cytosol] + rosuvastatin-5S-lactone [cytosol] => ADP [cytosol] + H+ [cytosol] + Pi [cytosol] + rosuvastatin-5S-lactone [extracellular]. efflux of rosuvastatin-5S-lactone into bile, encoded by ABCG2. https://link.springer.com/chapter/10.1007/978-1-4419-0840-7_2
- 2 H2O + rosuvastatin-5S-lactone => 2 H+ + rosuvastatin in the cytosol. conversion of lactone to open acid form of rosuvastatin (EC 3.1.1.81), encoded by PON3. PMID 14693307, 11256847, 22108655, 11950779, 15801541.
- ATP [cytosol] + H2O [cytosol] + thiomethyl-sulphoxide-acetaminophen-glucuronide [cytosol] => ADP [cytosol] + H+ [cytosol] + Pi [cytosol] + thiomethyl-sulphoxide-acetaminophen-glucuronide [extracellular]. efflux of thiomethyl-sulphoxide-acetaminophen-glucuronide into hepatic vein, no gene assigned. PMID 1026559, 11215692.
- 3-hydroxy-acetaminophen [cytosol] <=> 3-hydroxy-acetaminophen [endoplasmic reticulum]. 3OHACMPitr, no gene assigned.
- AM1Ac (cyclosporine) [cytosol] <=> AM1Ac (cyclosporine) [endoplasmic reticulum]. AM1ACCSitr, no gene assigned.
- AM1c-glucuronide (cyclosporine) [cytosol] <=> AM1c-glucuronide (cyclosporine) [endoplasmic reticulum]. AM1CGLCitr, no gene assigned.
- 31-O-Desmethyl,19-Hydroxy,37, 39-Epoxy-tacrolimus [cytosol] <=> 31-O-Desmethyl,19-Hydroxy,37, 39-Epoxy-tacrolimus [endoplasmic reticulum]. EPOXTACitr, no gene assigned.
- des-isopropyl-dihydro-fluvastatin-tetranor [cytosol] <=> des-isopropyl-dihydro-fluvastatin-tetranor [endoplasmic reticulum]. FVSTETitr, no gene assigned.
- UDP-glucuronate + des-isopropyl-dihydro-fluvastatin-tetranor => H+ + UDP + des-isopropyl-dihydro-fluvastatin-tetranor-glucuronide in the endoplasmic reticulum. glucuronidation of des-isopropyl-dihydro-fluvastatin-tetranor, no gene assigned. PMID 8104114.
- des-isopropyl-dihydro-fluvastatin-tetranor-glucuronide [cytosol] <=> des-isopropyl-dihydro-fluvastatin-tetranor-glucuronide [endoplasmic reticulum]. FVSTETGLUitr, no gene assigned.
- glucuronide-thiomethyl-acetaminophen conjugate [cytosol] <=> glucuronide-thiomethyl-acetaminophen conjugate [endoplasmic reticulum]. GTACMPitr, no gene assigned.
- thiomethyl-sulphoxide-acetaminophen-glucuronide [cytosol] <=> thiomethyl-sulphoxide-acetaminophen-glucuronide [endoplasmic reticulum]. TSACMGLUCitr, no gene assigned.
- H2O2 [endoplasmic reticulum] <=> H2O2 [cytosol]. H2O2itr, no gene assigned.
- H2O + NAD+ + UDP-glucuronate => CO2 + NADH + udp-ribose in the cytosol. UDPRIBc, no gene assigned.
- PAPS [endoplasmic reticulum] <=> PAPS [cytosol]. PAPSitr, no gene assigned.
- PAPS + acetaminophen/paracetamol => H+ + PAP + sulphate-conjugate-acetaminophen in the cytosol. sulphation of acetaminophen in hepatocytes (EC 2.8.2.1), encoded by SULT1A1. PMID 2088871, 11535246, 9194521, 11215692.
- ATP [cytosol] + H2O [cytosol] + sulphate-conjugate-acetaminophen [cytosol] => ADP [cytosol] + H+ [cytosol] + Pi [cytosol] + sulphate-conjugate-acetaminophen [extracellular]. efflux of acetaminophen-sulphate into hepatic vein, encoded by ABCC3 or ABCC4. PMID 17640958.
- PAPS + cyclosporine => H+ + PAP + cyclosporine-sulphate in the cytosol. conjugation of cyclosporine with sulphate for excretion in hepatocytes, no gene assigned. PMID 8361996.
- ATP [cytosol] + H2O [cytosol] + cyclosporine-sulphate [cytosol] => ADP [cytosol] + H+ [cytosol] + Pi [cytosol] + cyclosporine-sulphate [extracellular]. efflux of cyclosporine-sulphate into bile, no gene assigned. PMID 8361996, 8595701, 3276417, 1788988. https://link.springer.com/chapter/10.1007/978-1-4419-0840-7_2
- cyclosporine-sulphate [cytosol] <=> cyclosporine-sulphate [extracellular]. efflux of cyclosporine-sulphate into hepatic vein, no gene assigned. PMID 8361996, 8595701, 3276417, 1788988. https://link.springer.com/chapter/10.1007/978-1-4419-0840-7_2
- PAPS + thiomethyl-conjugate-acetaminophen => H+ + PAP + sulphate-conjugate of thiomethyl-acetaminophen in the cytosol. sulphation of thiomethyl-acetaminophen conjugate in hepatocytes, no gene assigned. PMID 1026559.
- ATP [cytosol] + H2O [cytosol] + sulphate-conjugate of thiomethyl-acetaminophen [cytosol] => ADP [cytosol] + H+ [cytosol] + Pi [cytosol] + sulphate-conjugate of thiomethyl-acetaminophen [extracellular]. efflux of sulphate-thiomethyl-acetaminophen conjugate into hepatic vein, no gene assigned. PMID 1026559, 11215692.
- PAPS + thiomethyl-sulphoxide-conjugate-acetaminophen => H+ + PAP + thiomethyl-sulphoxide-acetaminophen-sulphate in the cytosol. sulphation of thiomethyl-sulphoxide-conjugate of acetaminophen in hepatocytes, no gene assigned. PMID 1026559.
- ATP [cytosol] + H2O [cytosol] + thiomethyl-sulphoxide-acetaminophen-sulphate [cytosol] => ADP [cytosol] + H+ [cytosol] + Pi [cytosol] + thiomethyl-sulphoxide-acetaminophen-sulphate [extracellular]. efflux of thiomethyl-sulphoxide-acetaminophen-sulphate into hepatic vein, no gene assigned. PMID 1026559, 11215692.
- H+ + NADPH + O2 + Tacrolimus => H2O + NADP+ + 12-HT or M-VI, 12-hydroxy tacrolimus in the endoplasmic reticulum. oxidation of tacrolimus in hepatocytes (EC 1.14.13.-, 1.14.14.1), encoded by CYP3A5 or CYP3A4. PMID 16501005, 12190331, 7536652, 1382896, 17965516.
- 12-HT or M-VI, 12-hydroxy tacrolimus [endoplasmic reticulum] <=> 12-HT or M-VI, 12-hydroxy tacrolimus [cytosol]. 12HTACRitr, no gene assigned.
- ATP [cytosol] + H2O [cytosol] + 12-HT or M-VI, 12-hydroxy tacrolimus [cytosol] => ADP [cytosol] + H+ [cytosol] + Pi [cytosol] + 12-HT or M-VI, 12-hydroxy tacrolimus [extracellular]. efflux of 12-hydroxy tacrolimus into intestinal lumen by ABC transporter, no gene assigned. PMID 12190331.
- 12-HT or M-VI, 12-hydroxy tacrolimus [cytosol] <=> 12-HT or M-VI, 12-hydroxy tacrolimus [extracellular]. exit of 12-hydroxy tacrolimus into portal blood, no gene assigned. PMID 12676880, 8732283, 12676880.
- H+ + SAH + 13-O-desmethyl tacrolimus, 13-DMT or M-I => SAM + 13,31-O-Didesmethyl-tacrolimus in the endoplasmic reticulum. demethylation of 13-O-desmethyl-tacrolimus to 13,31-O-Didesmethyl-tacrolimus in hepatocytes, no gene assigned. PMID 12190331, 7536652, 17965516.
- 13,31-O-Didesmethyl-tacrolimus [endoplasmic reticulum] <=> 13,31-O-Didesmethyl-tacrolimus [cytosol]. 13HTACRitr, no gene assigned.
- ATP [cytosol] + H2O [cytosol] + 13,31-O-Didesmethyl-tacrolimus [cytosol] => ADP [cytosol] + H+ [cytosol] + Pi [cytosol] + 13,31-O-Didesmethyl-tacrolimus [extracellular]. efflux of 13,31-O-Didesmethyl-tacrolimus into bile, no gene assigned. PMID 10348790, 17965516, 12190331, 7534100.
- 13,31-O-Didesmethyl-tacrolimus [cytosol] => 13,31-O-Didesmethyl-tacrolimus [extracellular]. exit of 13,31-O-Didesmethyl-tacrolimus into hepatic vein, no gene assigned. PMID 10348790, 17965516, 12190331, 7534100.
- H+ + SAH + 31-DMT or M-II, 31-O-desmethyl tacrolimus => SAM + 13,31-O-Didesmethyl-tacrolimus in the endoplasmic reticulum. demethylation of 31-O-desmethyl-tacrolimus to 13,31-O-Didesmethyl-tacrolimus in hepatocytes, no gene assigned. PMID 12190331, 7536652, 17965516.
- H+ + SAH + Tacrolimus => SAM + 13-O-desmethyl tacrolimus, 13-DMT or M-I in the endoplasmic reticulum. demthylation of tacrolimus to 13-O-desmethyl tacrolimus in hepatocytes, no gene assigned. PMID 16501005, 12190331, 7536652, 1382896.
- H+ + SAH + 13-O-desmethyl tacrolimus, 13-DMT or M-I => SAM + 13,15-O-didesmethyl tacrolimus in the endoplasmic reticulum. demthylation of 13-O-desmethyl tacrolimus to 13,15-O-didesmethyl tacrolimus in hepatocytes, no gene assigned. PMID 16501005, 12190331, 7536652, 1382896.
- 13,15-O-didesmethyl tacrolimus [endoplasmic reticulum] <=> 13,15-O-didesmethyl tacrolimus [cytosol]. 1513TACRitr, no gene assigned.
- ATP [cytosol] + H2O [cytosol] + 13,15-O-didesmethyl tacrolimus [cytosol] => ADP [cytosol] + H+ [cytosol] + Pi [cytosol] + 13,15-O-didesmethyl tacrolimus [extracellular]. efflux of 13,15-O-didesmethyl tacrolimus into intestinal lumen by ABC transporter, no gene assigned. PMID 12190331.
- 13,15-O-didesmethyl tacrolimus [cytosol] <=> 13,15-O-didesmethyl tacrolimus [extracellular]. exit of 13,15-O-didesmethyl tacrolimus into portal blood, no gene assigned. PMID 12676880, 8732283, 12676880.
- 13-O-desmethyl tacrolimus, 13-DMT or M-I [endoplasmic reticulum] <=> 13-O-desmethyl tacrolimus, 13-DMT or M-I [cytosol]. 13DMTitr, no gene assigned.
- ATP [cytosol] + H2O [cytosol] + 13-O-desmethyl tacrolimus, 13-DMT or M-I [cytosol] => ADP [cytosol] + H+ [cytosol] + Pi [cytosol] + 13-O-desmethyl tacrolimus, 13-DMT or M-I [extracellular]. efflux of 13-O-desmethyl tacrolimus into intestinal lumen by ABC transporter, no gene assigned. PMID 12190331.
- 13-O-desmethyl tacrolimus, 13-DMT or M-I [cytosol] <=> 13-O-desmethyl tacrolimus, 13-DMT or M-I [extracellular]. exit of 13-O-desmethyl tacrolimus into portal blood, no gene assigned. PMID 12676880, 8732283, 12676880.
- H+ + NADPH + O2 + 4-OH-midazolam => H2O + NADP+ + 1,4-Dihydroxy-midazolam in the endoplasmic reticulum. oxidation of 4-OH-midazolam to 1,4-Dihydroxy-midazolam in hepatocytes (EC 1.14.13.-, 1.14.14.1), encoded by CYP3A5 or CYP3A4. PMID 8689807, 3196361, 8185679, 18256203, 17635335.
- 1,4-Dihydroxy-midazolam [endoplasmic reticulum] <=> 1,4-Dihydroxy-midazolam [cytosol]. 14HMDZitr, no gene assigned.
- 1,4-Dihydroxy-midazolam [cytosol] <=> 1,4-Dihydroxy-midazolam [extracellular]. efflux of 1,4-Dihydroxy-midazolam into hepatic vein, no gene assigned. PMID 18256203, 7199324.
- H+ + NADPH + O2 + 1'-OH-midazolam => H2O + NADP+ + 1,4-Dihydroxy-midazolam in the endoplasmic reticulum. oxidation of 1-OH-midazolam to 1,4-Dihydroxy-midazolam in hepatocytes (EC 1.14.13.-, 1.14.14.1), encoded by CYP3A5 or CYP3A4. PMID 8689807, 3196361, 8185679, 18256203, 17635335.
- H+ + SAH + 15-DMT or M-III, 15-O-desmethyl tacrolimus => SAM + 13,15-O-didesmethyl tacrolimus in the endoplasmic reticulum. demthylation of 15-O-desmethyl tacrolimus to 13,15-O-didesmethyl tacrolimus in hepatocytes, no gene assigned. PMID 12190331, 7536652, 17965516.
- H+ + SAH + 15-DMT or M-III, 15-O-desmethyl tacrolimus => SAM + 15,31-O-Didesmethyl-tacrolimus in the endoplasmic reticulum. demethylation of 15-O-desmethyl tacrolimus to 15, 31-O-Didesmethyl-tacrolimus in hepatocytes, no gene assigned. PMID 12190331, 7536652, 17965516.
- 15,31-O-Didesmethyl-tacrolimus [endoplasmic reticulum] <=> 15,31-O-Didesmethyl-tacrolimus [cytosol]. 1531TACRitr, no gene assigned.
- ATP [cytosol] + H2O [cytosol] + 15,31-O-Didesmethyl-tacrolimus [cytosol] => ADP [cytosol] + H+ [cytosol] + Pi [cytosol] + 15,31-O-Didesmethyl-tacrolimus [extracellular]. efflux of 15, 31-O-Didesmethyl-tacrolimus into bile, no gene assigned. PMID 10348790, 17965516, 12190331, 7534100.
- 15,31-O-Didesmethyl-tacrolimus [cytosol] => 15,31-O-Didesmethyl-tacrolimus [extracellular]. exit of 15, 31-O-Didesmethyl-tacrolimus into hepatic vein, no gene assigned. PMID 10348790, 17965516, 12190331, 7534100.
- H+ + SAH + 31-DMT or M-II, 31-O-desmethyl tacrolimus => SAM + 15,31-O-Didesmethyl-tacrolimus in the endoplasmic reticulum. demethylation of 31-O-desmethyl tacrolimus to 15, 31-O-Didesmethyl-tacrolimus in hepatocytes, no gene assigned. PMID 12190331, 7536652, 17965516.
- H+ + SAH + Tacrolimus => SAM + 15-DMT or M-III, 15-O-desmethyl tacrolimus in the endoplasmic reticulum. demethylation of tacrolimus to 15-O-desmethyl tacrolimus in hepatocytes, no gene assigned. PMID 16501005, 12190331, 7536652, 1382896.
- 15-DMT or M-III, 15-O-desmethyl tacrolimus [endoplasmic reticulum] <=> 15-DMT or M-III, 15-O-desmethyl tacrolimus [cytosol]. 15DMTitr, no gene assigned.
- ATP [cytosol] + H2O [cytosol] + 15-DMT or M-III, 15-O-desmethyl tacrolimus [cytosol] => ADP [cytosol] + H+ [cytosol] + Pi [cytosol] + 15-DMT or M-III, 15-O-desmethyl tacrolimus [extracellular]. efflux of 15-O-desmethyl tacrolimus into intestinal lumen by ABC transporter, no gene assigned. PMID 12190331.
- 15-DMT or M-III, 15-O-desmethyl tacrolimus [cytosol] <=> 15-DMT or M-III, 15-O-desmethyl tacrolimus [extracellular]. exit of 15-O-desmethyl tacrolimus into portal blood, no gene assigned. PMID 12676880, 8732283, 12676880.
- UDP-glucuronate + 1'-OH-midazolam => H+ + UDP + 1'-OH-midazolam-glucuronide in the endoplasmic reticulum. glucuronidation of 1-OH-midazolam in enterocytes, encoded by UGT2B4 or UGT2B7 or UGT1A4. PMID 17998299.
- H+ + NADPH + O2 + Midazolam => H2O + NADP+ + 1'-OH-midazolam in the endoplasmic reticulum. oxidation of midazolam to 1-OH-midazolam in hepatocytes (EC 1.14.13.-, 1.14.14.1), encoded by CYP3A5 or CYP3A4. PMID 8689807, 3196361, 8185679, 18256203, 17635335.
- 1'-OH-midazolam [endoplasmic reticulum] <=> 1'-OH-midazolam [cytosol]. 1OHMDZitr, no gene assigned.
- 1'-OH-midazolam [cytosol] <=> 1'-OH-midazolam [extracellular]. efflux of 1-OH-midazolam into portal blood, no gene assigned. PMID 17498391.
- H+ + SAH + Tacrolimus => SAM + 31-DMT or M-II, 31-O-desmethyl tacrolimus in the endoplasmic reticulum. demethylation of tacrolimus to 31-O-desmethyl tacrolimus in hepatocytes, no gene assigned. PMID 16501005, 12190331, 7536652, 1382896.
- 31-DMT or M-II, 31-O-desmethyl tacrolimus [endoplasmic reticulum] <=> 31-DMT or M-II, 31-O-desmethyl tacrolimus [cytosol]. 31DMTitr, no gene assigned.
- ATP [cytosol] + H2O [cytosol] + 31-DMT or M-II, 31-O-desmethyl tacrolimus [cytosol] => ADP [cytosol] + H+ [cytosol] + Pi [cytosol] + 31-DMT or M-II, 31-O-desmethyl tacrolimus [extracellular]. efflux of 31-O-desmethyl tacrolimus into intestinal lumen by ABC transporter, no gene assigned. PMID 12190331.
- 31-DMT or M-II, 31-O-desmethyl tacrolimus [cytosol] <=> 31-DMT or M-II, 31-O-desmethyl tacrolimus [extracellular]. exit of 31-O-desmethyl tacrolimus into portal blood, no gene assigned. PMID 12676880, 8732283, 12676880.
- H2O + 3''-hydroxy-lovastatin lactone form => H+ + 3''-hydroxy-lovastatin acid form in the cytosol. conversion of 3-hydroxy-lovastatin lactone to acid form (EC 3.1.1.2), encoded by PON3. PMID 1929403.
- ATP [cytosol] + H2O [cytosol] + 3''-hydroxy-lovastatin acid form [cytosol] => ADP [cytosol] + H+ [cytosol] + Pi [cytosol] + 3''-hydroxy-lovastatin acid form [extracellular]. release of 3-hydroxy-lovastatin acid form into bile, no gene assigned. PMID 1929403.

Subsystem: Drug metabolism